One subsystem of Model Exported from COBRA Toolbox (emilpaulitz/PCM), a genome-scale metabolic model of Arabidopsis thaliana: 7 reactions and 10 genes.

- O2, oxygen + 3-(4-Hydroxyphenyl)pyruvate → CO2, carbon dioxide + Homogentisate in the chloroplast. 4-hydroxyphenylpyruvate:oxygen oxidoreductase (hydroxylating,decarboxylating); 1.13.11.27, encoded by PDS1.
- [PR010401] Phytyl_diphosphate + Homogentisate → CO2, carbon dioxide + Diphosphate, Pyrophosphate + 2-Methyl-6-phytylquinol in the chloroplast. phytyl-diphosphate:homogentisate phytyltransferase (decarboxylating) (EC 2.5.1.115), encoded by HPT1 or lcl_NC_003071.7_prot_NP_001325303.1_1958 or lcl_NC_003071.7_prot_NP_849984.1_1957. Imported from aragem model, gpr from Uniprot
- S-Adenosylmethionine + 2-Methyl-6-phytylquinol ⇌ Adenosylhomocysteine + H+, proton + 2,3-Dimethyl-5-phytylquinol in the chloroplast. S-adenosyl-L-methionine:2-methyl-6-phytyl-1,4-benzoquinol C3-methyltransferase (EC 2.1.1.295), encoded by APG1 or lcl_NC_003074.8_prot_NP_191900.1_9444.
- 2,3-Dimethyl-5-phytylquinol ⇌ gamma-Tocopherol in the chloroplast. gamma-tocopherol lyase (decyclizing) (EC 5.5.1.24), encoded by VTE1 or lcl_NC_003075.7_prot_NP_567906.1_6016.
- S-Adenosylmethionine + gamma-Tocopherol → Adenosylhomocysteine + H+, proton + alpha-Tocopherol in the chloroplast. S-adenosyl-L-methionine:gamma-tocopherol 5-O-methyltransferase (EC 2.1.1.95), encoded by G-TMT or lcl_NC_003070.9_prot_NP_176677.1_9717. Imported from aragem model, gpr from Uniprot
- 2-Methyl-6-phytylquinol ⇌ delta-Tocopherol in the chloroplast. delta-tocopherol lyase (decyclizing) (EC 5.5.1.24), encoded by VTE1 or lcl_NC_003075.7_prot_NP_567906.1_6016.
- S-Adenosylmethionine + delta-Tocopherol → Adenosylhomocysteine + H+, proton + beta-Tocopherol in the chloroplast. S-adenosyl-L-methionine:delta-tocopherol 5-O-methyltransferase (EC 2.1.1.95), encoded by G-TMT or lcl_NC_003070.9_prot_NP_176677.1_9717. Imported from aragem model, gpr from Uniprot

Subsystem: MetaCyc:vitamin E biosynthesis (tocopherols)